One subsystem of AGORA2 Klebsiella pneumoniae NTUH K2044, a genome-scale metabolic model of Klebsiella pneumoniae NTUH K2044, version 2.01: 86 reactions and 77 genes.
Reactions are grouped by the subsystem they have in other AGORA2 strains.

1. 2,3-Cyclic UMP 3-nucleotidohydrolase, EC 3.1.4.16
   2,3-cyclic UMP(1-) + H2O => 3-UMP(2-) + H+  (cytoplasm)
   Genes: KP1_RS02385

2. 2,3-Cyclic CMP 3-nucleotidohydrolase, EC 3.1.4.16
   2,3-Cyclic CMP + H2O => 3-cmp + H+  (cytoplasm)
   Genes: KP1_RS02385

3. 2,3-Cyclic AMP 3-nucleotidohydrolase, EC 3.1.4.16
   2,3-Cyclic AMP + H2O => 3-AMP(2-) + H+  (cytoplasm)
   Genes: KP1_RS02385

4. 2,3-Cyclic GMP 3-nucleotidohydrolase, EC 3.1.4.16
   2,3-Cyclic GMP + H2O => 3-GMP + H+  (cytoplasm)
   Genes: KP1_RS02385

5. Adenylate Kinase, EC 2.7.4.3
   AMP + ATP <=> 2 ADP  (cytoplasm)
   Genes: 484021.4.1161_17.peg

6. Adentylate Kinase (GTP), EC 2.7.4.10, 2.7.4.4
   AMP + GTP <=> ADP + GDP  (cytoplasm)
   Genes: 484021.4.1161_17.peg

7. Adenylate Cyclase, EC 4.6.1.1
   ATP => 3,5-cyclic AMP(1-) + Diphosphate  (cytoplasm)
   Genes: KP1_RS00825 or WP_002883383.1 or KP1_RS22130 or KP1_RS00825 or KP1_RS22130 or WP_002883383.1

8. 3, 5-Cyclic-Nucleotide Phosphodiesterase, EC 3.1.4.17, 3.1.4.53
   3,5-cyclic AMP(1-) + H2O => AMP + H+  (cytoplasm)
   Genes: KP1_RS02785 or KP1_RS22060

9. ADPribose Diphosphatase, EC 3.6.1.13
   ADPribose + H2O => AMP + 2 H+ + alpha-D-Ribose 5-phosphate  (cytoplasm)
   Genes: WP_014906752.1 or KP1_RS22070

10. Adenosine Monophosphate Deaminase, EC 3.5.4.17, 3.5.4.6
   AMP + H2O + H+ => IMP + Ammonium  (cytoplasm)
   Genes: KP1_RS26570

11. Adenylosuccinate Synthase, EC 6.3.4.4
   L-aspartate + GTP + IMP => N6-(1,2-Dicarboxyethyl)-AMP + GDP + 2 H+ + phosphate  (cytoplasm)
   Genes: 484021.4.393.peg

12. IMP Dehydrogenase, EC 1.1.1.205
   H2O + IMP + NAD+ => H+ + NADH + Xanthosine 5-phosphate  (cytoplasm)
   Genes: 484021.4.2507_19.peg or 484021.4.3573_19.peg

13. GMP Synthase, EC 6.3.5.2
   ATP + L-glutamine + H2O + Xanthosine 5-phosphate => AMP + L-glutamate + GMP + 2 H+ + Diphosphate  (cytoplasm)
   Genes: 484021.4.3574_17.peg

14. Guanylate Kinase (GMP:ATP), EC 2.7.4.8
   ATP + GMP <=> ADP + GDP  (cytoplasm)
   Genes: KP1_RS01780 or WP_002922664.1 or KP1_RS24940 or KP1_RS24940 or WP_002922664.1 or KP1_RS01780

15. guanylate kinase (GMPdATP), EC 2.7.4.8
   dATP + GMP <=> dADP + GDP  (cytoplasm)
   Genes: KP1_RS01780 or WP_002922664.1 or KP1_RS24940

16. adenylate kinase (dATP)
   AMP + dATP <=> ADP + dADP  (cytoplasm)
   Genes: 484021.4.1161_17.peg

17. Nucleoside-Diphosphate Kinase (ATP:dADP), EC 2.7.4.6
   ATP + dADP <=> ADP + dATP  (cytoplasm)
   Genes: KP1_RS19100 or WP_004144312.1

18. ATP:AMP Phosphotransferase Ec:2.7.4.11
   ATP + dAMP(2-) <=> ADP + dADP  (cytoplasm)
   Genes: WP_002892184.1 or WP_004180132.1 or KP1_RS06305

19. GMP Reductase, EC 1.7.1.7
   GMP + 2 H+ + NADPH => IMP + NADP+ + Ammonium  (cytoplasm)
   Genes: 484021.4.808.peg

20. 5-Nucleotidase (GMP), EC 3.1.3.5
   GMP + H2O => Guanosine + phosphate  (cytoplasm)
   Genes: KP1_RS00465 or KP1_RS06340

21. Guanosine ribohydrolase, EC 3.2.2.1
   Guanosine + H2O => Guanine + D-ribose  (cytoplasm)
   Genes: KP1_RS13890 or KP1_RS04075

22. guanosine kinase, EC 2.7.1.73
   ATP + Guanosine => ADP + GMP + H+  (cytoplasm)
   Genes: KP1_RS06315

23. Guanosine Aminohydrolase, EC 3.5.4.15
   Guanosine + H2O + H+ <=> Ammonium + xanthosine  (cytoplasm)
   Genes: WP_004212825.1 or KP1_RS17200 or KP1_RS26050

24. Purine-Nucleoside Phosphorylase (Xanthosine), EC 2.4.2.-, 2.4.2.1
   phosphate + xanthosine <=> alpha-D-Ribose 1-phosphate + Xanthine  (cytoplasm)
   Genes: KP1_RS03865 or WP_002887789.1

25. Purine-Nucleoside Phosphorylase (Adenosine), EC 2.4.2.1
   Adenosine + phosphate <=> Adenine + alpha-D-Ribose 1-phosphate  (cytoplasm)
   Genes: KP1_RS03865 or WP_002887789.1

26. adenine deaminase, EC 3.5.4.2
   Adenine + H2O + H+ => Hypoxanthine + Ammonium  (cytoplasm)
   Genes: WP_014907201.1 or KP1_RS17585

27. Xanthosine hydrolase, EC 3.2.2.8
   H2O + xanthosine => D-ribose + Xanthine  (cytoplasm)
   Genes: KP1_RS04075 or KP1_RS13890

28. 5-Nucleotidase (XMP), EC 3.1.3.5
   H2O + Xanthosine 5-phosphate => phosphate + xanthosine  (cytoplasm)
   Genes: KP1_RS00465 or KP1_RS06340

29. AMP nucleosidase, EC 3.2.2.4
   AMP + H2O => Adenine + alpha-D-Ribose 5-phosphate  (cytoplasm)
   Genes: KP1_RS16695 or WP_004148975.1

30. Ap4A hydrolase, EC 3.6.1.41
   P(1),P(4)-bis(5-adenosyl) tetraphosphate(4-) + H2O => 2 ADP + 2 H+  (cytoplasm)
   Genes: KP1_RS04140

31. 3, 5-Bisphosphate Nucleotidase, EC 3.1.3.7, 3.1.3.97
   H2O + adenosine 3,5-bismonophosphate(4-) => AMP + phosphate  (cytoplasm)
   Genes: KP1_RS02390

32. 3,5-Cyclic-nucleotide 5-nucleotidohydrolase
   3,5-Cyclic nucleotide + H2O <=> Nucleoside 5-phosphate  (cytoplasm)
   Genes: KP1_RS02785 or KP1_RS22060

33. ATPcytidine 5-Phosphotransferase, EC 2.7.1.213, 2.7.1.48
   ATP + Cytidine => ADP + CMP + H+  (cytoplasm)
   Genes: KP1_RS17380 or WP_002912442.1 or WP_014907003.1 or KP1_RS20700

34. cytidine kinase (GTP), EC 2.7.1.213, 2.7.1.48
   Cytidine + GTP => CMP + GDP + H+  (cytoplasm)
   Genes: KP1_RS17380 or WP_002912442.1 or KP1_RS20700 or WP_014907003.1

35. Cytidylate Kinase (CMP), EC 2.7.4.14, 2.7.4.25
   ATP + CMP <=> ADP + CDP  (cytoplasm)
   Genes: KP1_RS09000 or WP_012737723.1

36. adenylate kinase (CTP)
   AMP + CTP <=> ADP + CDP  (cytoplasm)
   Genes: 484021.4.1161_17.peg

37. Nucleoside-Diphosphate Kinase (ATP:CDP), EC 2.7.4.6
   ATP + CDP <=> ADP + CTP  (cytoplasm)
   Genes: KP1_RS19100 or WP_004144312.1

38. dCTP deaminase, EC 3.5.4.13
   CTP + H2O + H+ => Ammonium + UTP  (cytoplasm)
   Genes: WP_004151145.1 or KP1_RS17375

39. CTP Synthase (NH3), EC 6.3.4.2
   ATP + Ammonium + UTP => ADP + CTP + 2 H+ + phosphate  (cytoplasm)
   Genes: KP1_RS20530 or KP1_RS10320 or WP_004144895.1 or KP1_RS22795

40. ribonucleoside-triphosphate reductase (CTP), EC 1.17.4.2
   CTP + Reduced thioredoxin => dCTP + H2O + Oxidized thioredoxin  (cytoplasm)
   Genes: KP1_RS02580

41. adenylate kinase (dCTP)
   AMP + dCTP <=> ADP + dCDP  (cytoplasm)
   Genes: 484021.4.1161_17.peg

42. Cytidylate Kinase (dCMP), EC 2.7.4.13, 2.7.4.14, 2.7.4.25
   ATP + dCMP <=> ADP + dCDP  (cytoplasm)
   Genes: WP_012737723.1 or KP1_RS09000

43. Nucleoside-Diphosphate Kinase (ATP:dCDP), EC 2.7.4.6
   ATP + dCDP <=> ADP + dCTP  (cytoplasm)
   Genes: KP1_RS19100 or WP_004144312.1

44. dCTP deaminase, EC 3.5.4.13
   dCTP + H2O + H+ => dUTP + Ammonium  (cytoplasm)
   Genes: WP_004151145.1 or KP1_RS17375

45. adenylate kinase (dUTP)
   AMP + dUTP <=> ADP + dUDP  (cytoplasm)
   Genes: 484021.4.1161_17.peg

46. Nucleoside-Diphosphate Kinase (ATP:dUDP), EC 2.7.4.6
   ATP + dUDP <=> ADP + dUTP  (cytoplasm)
   Genes: KP1_RS19100 or WP_004144312.1

47. ATP:dUMP Phosphotransferase, EC 3.2.1.18
   ATP + dUMP <=> ADP + dUDP  (cytoplasm)
   Genes: WP_002922664.1 or KP1_RS24940 or KP1_RS01780

48. UTPcytidine 5-phosphotransferase, EC 2.7.1.48
   Cytidine + UTP => CMP + H+ + UDP  (cytoplasm)
   Genes: KP1_RS17380 or WP_002912442.1 or KP1_RS20700 or WP_014907003.1

49. Nucleoside-Diphosphate Kinase (ATP:UDP), EC 2.7.4.6
   ATP + UDP <=> ADP + UTP  (cytoplasm)
   Genes: 484021.4.3585_16.peg

50. ribonucleoside-triphosphate reductase (UTP), EC 1.17.4.2
   Reduced thioredoxin + UTP => dUTP + H2O + Oxidized thioredoxin  (cytoplasm)
   Genes: KP1_RS02580

51. Uridine triphosphate:AMP phosphotransferase, EC 2.7.4.10
   AMP + UTP <=> ADP + UDP  (cytoplasm)
   Genes: 484021.4.1161_17.peg

52. Ribonucleoside-Diphosphate Reductase (CDP), EC 1.17.4.1
   CDP + Reduced thioredoxin => dCDP + H2O + Oxidized thioredoxin  (cytoplasm)
   Genes: KP1_RS18035 or (KP1_RS19910 and KP1_RS19915 and KP1_RS19920) or KP1_RS18030

53. Deoxyguanylate Kinase (dGMP:ATP), EC 2.7.4.12, 2.7.4.13, 2.7.4.8
   ATP + dGMP <=> ADP + dGDP  (cytoplasm)
   Genes: WP_002922664.1 or KP1_RS24940 or KP1_RS01780 or KP1_RS01780 or KP1_RS24940 or WP_002922664.1

54. adenylate kinase (dGTP)
   AMP + dGTP <=> ADP + dGDP  (cytoplasm)
   Genes: 484021.4.1161_17.peg

55. Nucleoside-Diphosphate Kinase (ATP:dGDP), EC 2.7.4.6
   ATP + dGDP <=> ADP + dGTP  (cytoplasm)
   Genes: KP1_RS19100 or WP_004144312.1

56. Nucleoside triphosphate tripolyhydrolase, EC 3.1.5.1
   dGTP + H2O => Deoxyguanosine + triphosphate(5-)  (cytoplasm)
   Genes: WP_004145871.1

57. adenylate kinase (Inorganic triphosphate), EC 2.7.4.3
   AMP + triphosphate(5-) <=> ADP + Diphosphate  (cytoplasm)
   Genes: KP1_RS06305 or WP_004180132.1 or WP_002892184.1

58. Deoxyuridine Kinase (ATP:Deoxyuridine), EC 2.7.1.145, 2.7.1.21
   ATP + Deoxyuridine => ADP + dUMP + H+  (cytoplasm)
   Genes: WP_002910100.1 or KP1_RS15445 or WP_002915158.1

59. Thymidylate Synthase, EC 2.1.1.45
   dUMP + 5,10-Methylenetetrahydrofolate => 7,8-Dihydrofolate + dTMP  (cytoplasm)
   Genes: 484021.4.3952_20.peg

60. DTMP Kinase, EC 2.7.4.12, 2.7.4.13, 2.7.4.9
   ATP + dTMP => ADP + dTDP  (cytoplasm)
   Genes: KP1_RS09830 or WP_002900674.1

61. adenylate kinase (dTTP)
   AMP + dTTP <=> ADP + dTDP  (cytoplasm)
   Genes: 484021.4.1161_17.peg

62. Nucleoside-Diphosphate Kinase (ATP:dTDP), EC 2.7.4.6
   ATP + dTDP <=> ADP + dTTP  (cytoplasm)
   Genes: KP1_RS19100 or WP_004144312.1

63. Deoxyuridine Phosphorylase, EC 2.4.2.1, 2.4.2.2, 2.4.2.3, 2.4.2.4
   Deoxyuridine + phosphate <=> 2-Deoxy-D-ribose 1-phosphate + uracil  (cytoplasm)
   Genes: KP1_RS03865 or WP_002887789.1

64. guanosine-5-triphosphate,3-diphosphate diphosphatase, EC 3.6.1.40
   Guanosine 3-diphosphate 5-triphosphate + H2O => H+ + phosphate + Guanosine 3,5-bis(diphosphate)  (cytoplasm)
   Genes: KP1_RS00690 or WP_002883220.1

65. guanosine-3,5-bis(diphosphate) 3-diphosphatase, EC 3.1.7.2
   H2O + Guanosine 3,5-bis(diphosphate) => GDP + Diphosphate  (cytoplasm)
   Genes: KP1_RS20540 or KP1_RS24950

66. Inosine hydrolase, EC 3.2.2.8
   H2O + Inosine => Hypoxanthine + D-ribose  (cytoplasm)
   Genes: KP1_RS04075 or KP1_RS13890 or WP_004173907.1

67. Nucleoside-Diphosphate Kinase (ATP:GDP), EC 2.7.4.6
   ATP + GDP <=> ADP + GTP  (cytoplasm)
   Genes: KP1_RS19100 or WP_004144312.1

68. Nucleoside-Diphosphate Kinase (ATP:DIDP), EC 2.7.4.6
   ATP + dIDP <=> ADP + dITP(4-)  (cytoplasm)
   Genes: WP_004144312.1

69. ATP:nucleoside-phosphate phosphotransferase
   ATP + Nucleoside phosphate <=> ADP + Nucleoside diphosphate  (cytoplasm)
   Genes: KP1_RS01780 or KP1_RS24940 or WP_002922664.1

70. 5-Nucleotidase (dAMP), EC 3.1.3.5, 3.1.3.89
   dAMP(2-) + H2O => 2-deoxyadenosine + phosphate  (cytoplasm)
   Genes: KP1_RS00465 or KP1_RS06340

71. Deoxyadenosine Deaminase, EC 3.5.4.4
   2-deoxyadenosine + H2O + H+ => Deoxyinosine + Ammonium  (cytoplasm)
   Genes: KP1_RS14145 or WP_004151209.1

72. 5-Nucleotidase (AMP), EC 3.1.3.5
   AMP + H2O => Adenosine + phosphate  (cytoplasm)
   Genes: KP1_RS06340 or KP1_RS00465

73. Adenosine Kinase, EC 2.7.1.20, 2.7.1.74
   Adenosine + ATP => ADP + AMP + H+  (cytoplasm)
   Genes: WP_002888649.1 or KP1_RS04460

74. 5-Nucleotidase (dGMP), EC 3.1.3.5, 3.1.3.89
   dGMP + H2O => Deoxyguanosine + phosphate  (cytoplasm)
   Genes: KP1_RS06340 or KP1_RS00465

75. 3, 5-Cyclic-Nucleotide Phosphodiesterase, EC 3.1.4.17, 3.1.4.35
   3,5-cyclic GMP(1-) + H2O => GMP + H+  (cytoplasm)
   Genes: KP1_RS22060 or KP1_RS02785

76. Ribonucleoside-Diphosphate Reductase (ADP), EC 1.17.4.1
   ADP + Reduced thioredoxin => dADP + H2O + Oxidized thioredoxin  (cytoplasm)
   Genes: KP1_RS18035 or (KP1_RS19915 and KP1_RS19910 and KP1_RS19920) or KP1_RS18030

77. Ribonucleoside-Diphosphate Reductase (GDP), EC 1.17.4.1
   GDP + Reduced thioredoxin => dGDP + H2O + Oxidized thioredoxin  (cytoplasm)
   Genes: KP1_RS18035 or (KP1_RS19915 and KP1_RS19910 and KP1_RS19920) or KP1_RS18030

78. Ribonucleoside-Diphosphate Reductase (UDP), EC 1.17.4.1
   Reduced thioredoxin + UDP => dUDP + H2O + Oxidized thioredoxin  (cytoplasm)
   Genes: KP1_RS18035 or (KP1_RS19910 and KP1_RS19915 and KP1_RS19920) or KP1_RS18030

79. ribonucleoside-triphosphate reductase (ATP), EC 1.17.4.2
   ATP + Reduced thioredoxin => dATP + H2O + Oxidized thioredoxin  (cytoplasm)
   Genes: KP1_RS02580

80. ribonucleoside-triphosphate reductase (GTP), EC 1.17.4.2
   GTP + Reduced thioredoxin => dGTP + H2O + Oxidized thioredoxin  (cytoplasm)
   Genes: KP1_RS02580

81. Sulfate Adenylyltransferase, EC 2.7.7.4
   ATP + H+ + sulfate => 5-adenylyl sulfate(2-) + Diphosphate  (cytoplasm)
   Genes: 484021.4.3844_9.peg or 484021.4.3845_10.peg

82. Adenylyl-Sulfate Kinase, EC 2.7.1.25
   5-adenylyl sulfate(2-) + ATP => ADP + H+ + Phosphoadenosine phosphosulfate  (cytoplasm)
   Genes: 484021.4.3843.peg

83. Thymidine Kinase (ATP:Thymidine), EC 2.7.1.145, 2.7.1.21
   ATP + Thymidine => ADP + dTMP + H+  (cytoplasm)
   Genes: KP1_RS15445 or WP_002910100.1 or WP_002915158.1

84. UMP Kinase, EC 2.7.4.14, 2.7.4.22, 2.7.4.4
   ATP + UMP <=> ADP + UDP  (cytoplasm)
   Genes: WP_004180132.1 or KP1_RS06305 or WP_002892184.1 or WP_002922664.1 or KP1_RS24940 or KP1_RS01780

85. ITPcytidine 5-phosphotransferase, EC 2.7.4.14
   Cytidine + ITP(3-) => CMP + H+ + IDP(3-)  (cytoplasm)
   Genes: KP1_RS09000 or WP_012737723.1 or WP_014907003.1 or KP1_RS20700

86. Nucleoside-Diphosphate Kinase (ATP:IDP), EC 2.7.4.6
   ATP + IDP(3-) <=> ADP + ITP(3-)  (cytoplasm)
   Genes: KP1_RS19100 or WP_004144312.1

Genes: KP1_RS02385, WP_014907201.1, KP1_RS17585, 484021.4.1161_17.peg, KP1_RS06305, WP_004180132.1, WP_002892184.1, KP1_RS00825, WP_002883383.1, KP1_RS22130, WP_002888649.1, KP1_RS04460, WP_014906752.1, KP1_RS22070, 484021.4.3843.peg, 484021.4.393.peg, KP1_RS26570, KP1_RS16695, WP_004148975.1, KP1_RS04140, KP1_RS02390, KP1_RS02785, KP1_RS22060, KP1_RS20530, KP1_RS10320, WP_004144895.1, KP1_RS22795, KP1_RS17380, WP_002912442.1, WP_014907003.1, KP1_RS20700, KP1_RS09000, WP_012737723.1, KP1_RS14145, WP_004151209.1, WP_004151145.1, KP1_RS17375, WP_002922664.1, KP1_RS24940, KP1_RS01780, KP1_RS09830, WP_002900674.1, WP_002910100.1, KP1_RS15445, WP_002915158.1, KP1_RS03865, WP_002887789.1, 484021.4.808.peg, 484021.4.3574_17.peg, KP1_RS13890, KP1_RS04075, KP1_RS06315, KP1_RS00690, WP_002883220.1, 484021.4.2507_19.peg, 484021.4.3573_19.peg, WP_004173907.1, KP1_RS19100, WP_004144312.1, 484021.4.3585_16.peg, KP1_RS00465, KP1_RS06340, WP_004145871.1, KP1_RS20540, KP1_RS24950, KP1_RS18035, KP1_RS19915, KP1_RS19910, KP1_RS19920, KP1_RS18030, KP1_RS02580, 484021.4.3844_9.peg, 484021.4.3845_10.peg, 484021.4.3952_20.peg, WP_004212825.1, KP1_RS17200, KP1_RS26050

Subsystem: Nucleotide interconversion